One subsystem of SRR9220361.asm1 (Gibbons-Lab/2021_microbiome_course_data), a genome-scale metabolic model of an organism or community that the file does not name: 6 reactions and 5 genes.
The model file names no subsystems; reactions are grouped by the subsystem or pathway that their identifiers have in BiGG, VMH, KEGG or MetaCyc, so a group may be only a fragment of its pathway.

reaction | equation | compartment | EC | gene rule | PMID
CT6PT | CTP + D-Tagatose 6-phosphate -> CDP + H+ + D-Tagatose 1,6-biphosphate | cytosol | - | k141_19_2 | -
Aldose 1-epimerase (galactose) | Beta D-Galactose -> D-Galactose | cytosol | 5.1.3.3 | k141_49_15 | -
Galactose 1 phosphate uridylyltransferase | Alpha-D-Galactose 1-phosphate + H+ + UTP <-> Diphosphate + UDPgalactose | cytosol | 2.7.7.10, 2.7.7.64 | k141_152_5 | -
IT6PT | ITP + D-Tagatose 6-phosphate -> H+ + IDP + D-Tagatose 1,6-biphosphate | cytosol | - | k141_137_20 | -
Raffinose galactohydrolase | H2O + Raffinose -> D-Galactose + Sucrose | cytosol | 3.2.1.22 | k141_87_29 | -
UT6PT | D-Tagatose 6-phosphate + UTP -> H+ + D-Tagatose 1,6-biphosphate + UDP | cytosol | - | k141_19_2 | -

Genes: k141_19_2, k141_49_15, k141_152_5, k141_137_20, k141_87_29

Subsystem: Galactose metabolism